Organism: Saccharomyces cerevisiae
Category: Metabolic

## Description
The biosynthesis of cardiolipin (CL) begins in the endoplasmic reticulum. Glycerone phosphate interacts with an NADPH resulting in the release of NADP and glycerol 3-phosphate. Glycerol 3-phosphate reacts with glycerol-3-phosphate O-acyltransferase resulting in the release of 1-acyl-sn-glycerol 3-phosphate (lysophosphatidic acid or LysoPA). The resulting compound reacts with an acyl-CoA via lysophosphatidate acyltransferase, resulting in the release of a phosphatidic acid (PA or 1,2-diacyl-sn-glycerol 3-phosphate). Phosphatidic acid is transported to the mitochondrial outer membrane. Once in, it gets transported into the mitochondrial inner membrane. The phosphatidic acid reacts with cytidine triphosphate through a phosphatidate cytidyltransferase resulting in the release of a CDP-diacylglycerol (CDP-DG). The resulting compound reacts with a glycerol 3-phosphate through a CDP-diacylglycerol-glycerol-3-phosphate 3-phosphatidyltransferase resulting in the release of cytidine monophosphate and phosphatidylglycerophosphate (PGP). PGP reacts with phosphatidylglycerophosphatase GEP4 resulting in the release of phosphatidylglycerol (PG). PG reacts with a CDP-DG through a cardiolipin synthase resulting in the release of CL and cytidine monophosphate. Cardiolipin remodelling begins with the removal of an acyl chain to form 1-monolysocardiolipin (1-MLCL) via the lipase Cld1p. This is followed by the enzyme Taz1p transferring an acyl chain from a phospholipid (e.g. phosphatidylcholine) to reform cardiolipin.

## Reactions and transport
1. Hydrogen Ion + Glycerone phosphate + NADPH => NADP + Glycerol 3-phosphate
2. (2E)-Hexadecenoyl-CoA + Glycerol 3-phosphate => Coenzyme A + 1-palmitoylglycerol 3-phosphate; enzyme: Glycerol-3-phosphate O-acyltransferase (GPT2, SCT1)
3. Palmityl-CoA + 1-palmitoylglycerol 3-phosphate => Coenzyme A + PA(16:0/16:0); enzyme: oleoyl-CoA: lysophosphatidate acyltransferase (LOA1, ALE1, TGL4, SLC1, TGL5)
4. Transport: PA(16:0/16:0) [Mitochondrial Outer Membrane] => PA(16:0/16:0) [Inner Membrane]; transporter: Ups1/Mdm35p heterodimer (UPS1, MDM35)
5. Transport: PA(16:0/16:0) [Endoplasmic Reticulum] => PA(16:0/16:0) [Mitochondrial Outer Membrane]; transporter: ERMES COMPLEX (MMM1, MDM12, MDM10, MDM34)
6. Cytidine triphosphate + Hydrogen Ion + PA(16:0/16:0) => CDP-DG(12:0/22:0) + Pyrophosphate; enzyme: Phosphatidate cytidylyltransferase (CDS1, TAM41); EC 2.7.7.41
7. CDP-DG(12:0/22:0) + Glycerol 3-phosphate => Cytidine monophosphate + PGP(12:0/22:0) + Hydrogen Ion; enzyme: CDP-diacylglycerol--glycerol-3-phosphate 3-phosphatidyltransferase (PGS1); EC 2.7.8.5
8. Water + PGP(12:0/22:0) => PG(12:0/22:0) + Phosphate; enzyme: Phosphatidylglycerophosphatase GEP4, mitochondrial (GEP4); EC 3.1.3.27
9. CDP-DG(12:0/22:0) + PG(12:0/22:0) => Cytidine monophosphate + CL(12:0/22:0/12:0/22:0) + Hydrogen Ion; enzyme: Cardiolipin synthase (CMP-forming) (CRD1); EC 2.7.8.41
10. CL(12:0/22:0/12:0/22:0) => CL(12:0/22:0/12:0/22:0) (the change is not specified)
11. CL(12:0/22:0/12:0/22:0) => 1-MLCL(0:0/16:0/16:0/16:0); enzyme: lipase Cldp1 (CENPK1137D_3078)
12. 1-MLCL(0:0/16:0/16:0/16:0) => 2-MLCL(16:0/16:0/16:0/0:0)
13. 2-MLCL(16:0/16:0/16:0/0:0) => 2-MLCL(16:0/16:0/16:0/0:0) (the change is not specified)
14. 2-MLCL(16:0/16:0/16:0/0:0) => CL(12:0/22:0/12:0/22:0); enzyme: transacylase Taz1p (CENPK1137D_1833)

## Proteins
Glycerol-3-phosphate O-acyltransferase 2 (GPT2, P36148); Glycerol-3-phosphate O-acyltransferase 1 (SCT1, P32784); acyl-CoA:lyso-phospholipid acyltransferase (ALE1, Q08548); Probable 1-acyl-sn-glycerol-3-phosphate acyltransferase (SLC1, P33333); Lipase 4 (TGL4, P36165); Lysophosphatidic acid:oleoyl-CoA acyltransferase 1 (LOA1, Q06508); Lipase 5 (TGL5, Q12043); CDP-diacylglycerol--glycerol-3-phosphate 3-phosphatidyltransferase (PGS1, P25578); Phosphatidate cytidylyltransferase, mitochondrial (TAM41, P53230); Phosphatidylglycerophosphatase GEP4, mitochondrial (GEP4, P38812); Protein UPS1, mitochondrial (UPS1, Q05776); Mitochondrial distribution and morphology protein 34 (MDM34, P53083); Phosphatidate cytidylyltransferase (CDS1, P38221); Mitochondrial distribution and morphology protein 35 (MDM35, O60200); Maintenance of mitochondrial morphology protein 1 (MMM1, P41800); Mitochondrial distribution and morphology protein 10 (MDM10, P18409); Mitochondrial distribution and morphology protein 12 (MDM12, Q92328); Cardiolipin synthase (CMP-forming) (CRD1, Q07560); lipase Cldp1 (CENPK1137D_3078, N1P9W4); transacylase Taz1p (CENPK1137D_1833, N1NWI7)

## Metabolites
(2E)-Hexadecenoyl-CoA; 1-MLCL(0:0/16:0/16:0/16:0); 1-palmitoylglycerol 3-phosphate; 2-MLCL(16:0/16:0/16:0/0:0); CDP-DG(12:0/22:0); CL(12:0/22:0/12:0/22:0); Coenzyme A; Cytidine monophosphate; Cytidine triphosphate; Glycerol 3-phosphate; Glycerone phosphate; Hydrogen Ion; NADP; NADPH; PA(16:0/16:0); PG(12:0/22:0); PGP(12:0/22:0); Palmityl-CoA; Phosphate; Pyrophosphate; Water

Pathway: Cardiolipin Biosynthesis CL(12:0/22:0/12:0/22:0) (SMP0007197, PW008055)